Reactions with no subsystem in Escherichia coli (genome 562.34086) (part 2 of 5)
Subsystem of BiGGr 562_34086, a genome-scale metabolic model of Escherichia coli (genome 562.34086). It holds 580 reactions and 256 genes.

116. Glutaredoxin reductase (__Ecoli_panGEMs__GRXR)
   Glutaredoxin (oxidized) + 2 glutathionate(1-) => Glutaredoxin (reduced) + glutathione disulfide(2-)  (cytosol)
   Genes: NAKBLPNE_03175 or NAKBLPNE_01400 or NAKBLPNE_03991 or NAKBLPNE_04778

117. Ribonucleoside-diphosphate reductase (CDP) (glutaredoxin) (__Ecoli_panGEMs__RNDR3b)
   CDP(3-) + Glutaredoxin (reduced) => dCDP(3-) + Glutaredoxin (oxidized) + H2O  (cytosol)
   Genes: (NAKBLPNE_04778 and NAKBLPNE_02446 and NAKBLPNE_02445) or (NAKBLPNE_02446 and NAKBLPNE_02445 and NAKBLPNE_01400) or (NAKBLPNE_02446 and NAKBLPNE_02445 and NAKBLPNE_03175) or (NAKBLPNE_02446 and NAKBLPNE_02445 and NAKBLPNE_03991)

118. Ribonucleoside-diphosphate reductase (UDP) (glutaredoxin) (__Ecoli_panGEMs__RNDR4b)
   Glutaredoxin (reduced) + UDP(3-) => dUDP(3-) + Glutaredoxin (oxidized) + H2O  (cytosol)
   Genes: (NAKBLPNE_04778 and NAKBLPNE_02446 and NAKBLPNE_02445) or (NAKBLPNE_02446 and NAKBLPNE_02445 and NAKBLPNE_01400) or (NAKBLPNE_02446 and NAKBLPNE_02445 and NAKBLPNE_03991) or (NAKBLPNE_02446 and NAKBLPNE_02445 and NAKBLPNE_03175)

119. Phosphoadenylyl-sulfate reductase (glutaredoxin) (__Ecoli_panGEMs__PAPSR2)
   Glutaredoxin (reduced) + 3'-phosphonato-5'-adenylyl sulfate(4-) => Glutaredoxin (oxidized) + 2 hydron + adenosine 3',5'-bismonophosphate(4-) + sulfite  (cytosol)
   Genes: (NAKBLPNE_01400 and NAKBLPNE_02362) or (NAKBLPNE_04778 and NAKBLPNE_02362) or (NAKBLPNE_03175 and NAKBLPNE_02362) or (NAKBLPNE_03991 and NAKBLPNE_02362)

120. CDP-diacylglycerol synthetase (n-C18:1) (__Ecoli_panGEMs__DASYN181)
   CTP(4-) + hydron + 1,2-dioctadec-11-enoyl-sn-glycerol 3-phosphate => CDP-1,2-dioctadec-11-enoylglycerol + diphosphate(3-)  (cytosol)
   Genes: NAKBLPNE_00211

121. CDP-Diacylglycerol pyrophostatase (n-C18:1) (__Ecoli_panGEMs__CDAPPA181)
   CDP-1,2-dioctadec-11-enoylglycerol + H2O => cytidine 5'-monophosphate(2-) + 2 hydron + 1,2-dioctadec-11-enoyl-sn-glycerol 3-phosphate  (cytosol)
   Genes: NAKBLPNE_00970

122. Phosphatidate phosphatase (n-C18:1) (__Ecoli_panGEMs__PAPA181)
   H2O + 1,2-dioctadec-11-enoyl-sn-glycerol 3-phosphate => 1,2-di-[(11Z)-octadecenoyl]glycerol + phosphate  (cytosol)
   Genes: NAKBLPNE_03559

123. Diacylglycerol kinase (n-C18:1) (__Ecoli_panGEMs__DAGK181)
   1,2-di-[(11Z)-octadecenoyl]glycerol + ATP(4-) => ADP(3-) + hydron + 1,2-dioctadec-11-enoyl-sn-glycerol 3-phosphate  (cytosol)
   Genes: NAKBLPNE_00803

124. Enoyl-[acyl-carrier-protein] reductase (NADH) (n-C14:1) (__Ecoli_panGEMs__EAR141x)
   hydron + NADH(2-) + Trans-3-cis-7-myristoleoyl-[acyl-carrier protein] => NAD(1-) + Cis-tetradec-7-enoyl-[acyl-carrier protein] (n-C14:1)  (cytosol)
   Genes: NAKBLPNE_03570

125. Fatty-acyl-ACP hydrolase (__Ecoli_panGEMs__FA141ACPHi)
   H2O + Cis-tetradec-7-enoyl-[acyl-carrier protein] (n-C14:1) => Acyl carrier protein + hydron + myristoleate  (cytosol)
   Genes: NAKBLPNE_00018

126. Enoyl-[acyl-carrier-protein] reductase (NADPH) (n-C18:1) (__Ecoli_panGEMs__EAR181y)
   hydron + NADPH(4-) + Trans-3-cis-11-vacceoyl-[acyl-carrier protein] => NADP(3-) + Cis-octadec-11-enoyl-[acyl-carrier protein] (n-C18:1)  (cytosol)
   Genes: NAKBLPNE_03570

127. 3-oxoacyl-[acyl-carrier-protein] reductase (n-C14:0) (__Ecoli_panGEMs__3OAR140)
   3-Oxotetradecanoyl-[acyl-carrier protein] + hydron + NADPH(4-) <=> (R)-3-Hydroxytetradecanoyl-[acyl-carrier protein] + NADP(3-)  (cytosol)
   Genes: NAKBLPNE_03205

128. UDP-3-O-(3-hydroxymyristoyl)glucosamine acyltransferase (__Ecoli_panGEMs__U23GAAT)
   (R)-3-Hydroxytetradecanoyl-[acyl-carrier protein] + UDP-3-O-[(3R)-3-hydroxytetradecanoyl]-alpha-D-glucosamine(1-) => Acyl carrier protein + hydron + UDP-2,3-bis(3-hydroxytetradecanoyl)glucosamine  (cytosol)
   Genes: NAKBLPNE_00207

129. UDP-sugar hydrolase (__Ecoli_panGEMs__USHD)
   H2O + UDP-2,3-bis(3-hydroxytetradecanoyl)glucosamine => 2 hydron + lipid X(2-) + uridine 5'-monophosphate(2-)  (cytosol)
   Genes: NAKBLPNE_05145

130. CDP-diacylglycerol synthetase (n-C14:0) (__Ecoli_panGEMs__DASYN140)
   CTP(4-) + hydron + 1,2-dimyrsitoylphosphatidate(2-) => CDP-1,2-ditetradecanoylglycerol + diphosphate(3-)  (cytosol)
   Genes: NAKBLPNE_00211

131. Phosphatidylserine syntase (n-C14:0) (__Ecoli_panGEMs__PSSA140)
   CDP-1,2-ditetradecanoylglycerol + L-serine => cytidine 5'-monophosphate(2-) + hydron + Phosphatidylserine (ditetradecanoyl, n-C14:0)  (cytosol)
   Genes: NAKBLPNE_02533

132. Phosphatidylserine decarboxylase (n-C14:0) (__Ecoli_panGEMs__PSD140)
   hydron + Phosphatidylserine (ditetradecanoyl, n-C14:0) => CO2 + Phosphatidylethanolamine (ditetradecanoyl, n-C14:0)  (cytosol)
   Genes: NAKBLPNE_00658

133. CDP-diacylglycerol synthetase (n-C18:0) (__Ecoli_panGEMs__DASYN180)
   CTP(4-) + hydron + 1,2-dioctadecanoyl-sn-glycerol 3-phosphate => CDP-1,2-dioctadecanoylglycerol + diphosphate(3-)  (cytosol)
   Genes: NAKBLPNE_00211

134. Phosphatidylglycerol synthase (n-C18:0) (__Ecoli_panGEMs__PGSA180)
   CDP-1,2-dioctadecanoylglycerol + sn-glycerol 3-phosphate(2-) => cytidine 5'-monophosphate(2-) + hydron + Phosphatidylglycerophosphate (dioctadecanoyl, n-C18:0)  (cytosol)
   Genes: NAKBLPNE_04365

135. Phosphatidylglycerol phosphate phosphatase (n-C18:0) (__Ecoli_panGEMs__PGPP180)
   H2O + Phosphatidylglycerophosphate (dioctadecanoyl, n-C18:0) => Phosphatidylglycerol (dioctadecanoyl, n-C18:0) + phosphate  (cytosol)
   Genes: NAKBLPNE_05255 or NAKBLPNE_03559

136. Lysophospholipase L2 (acyltransferase, 2-acyl-glycerophosphoglycerol, n-C18:0) (__Ecoli_panGEMs__LPLIPAL2ATG180)
   2-Acyl-sn-glycero-3-phosphoglycerol (n-C18:0) + Phosphatidylglycerol (dioctadecanoyl, n-C18:0) => Acyl phosphatidylglycerol (n-C18:0) + sn-glycero-3-phosphoglycerol(1-)  (cytosol)
   Genes: NAKBLPNE_01104

137. Lysophospholipase L2 (acyltransferase, 2-acyl-glycerophosphoethanolamine, n-C18:0) (__Ecoli_panGEMs__LPLIPAL2ATE180)
   2-octadecanoyl-sn-glycero-3-phosphoethanolamine + Phosphatidylglycerol (dioctadecanoyl, n-C18:0) => Acyl phosphatidylglycerol (n-C18:0) + glycerophosphatidylethanolamine  (cytosol)
   Genes: NAKBLPNE_01104

138. CDP-diacylglycerol synthetase (n-C14:1) (__Ecoli_panGEMs__DASYN141)
   CTP(4-) + hydron + 1,2-ditetradec-7-enoyl-sn-glycerol 3-phosphate => CDP-1,2-ditetradec-7-enoylglycerol + diphosphate(3-)  (cytosol)
   Genes: NAKBLPNE_00211

139. CDP-Diacylglycerol pyrophostatase (n-C14:1) (__Ecoli_panGEMs__CDAPPA141)
   CDP-1,2-ditetradec-7-enoylglycerol + H2O => cytidine 5'-monophosphate(2-) + 2 hydron + 1,2-ditetradec-7-enoyl-sn-glycerol 3-phosphate  (cytosol)
   Genes: NAKBLPNE_00970

140. Phosphatidate phosphatase (n-C14:1) (__Ecoli_panGEMs__PAPA141)
   H2O + 1,2-ditetradec-7-enoyl-sn-glycerol 3-phosphate => 1,2-di-(7Z-tetradecenoyl)-sn-glycerol + phosphate  (cytosol)
   Genes: NAKBLPNE_03559

141. Diacylglycerol kinase (n-C14:1) (__Ecoli_panGEMs__DAGK141)
   1,2-di-(7Z-tetradecenoyl)-sn-glycerol + ATP(4-) => ADP(3-) + hydron + 1,2-ditetradec-7-enoyl-sn-glycerol 3-phosphate  (cytosol)
   Genes: NAKBLPNE_00803

142. Enoyl-[acyl-carrier-protein] reductase (NADH) (n-C18:0) (__Ecoli_panGEMs__EAR180x)
   hydron + NADH(2-) + Trans-octadec-2-enoyl-[acyl-carrier protein] => NAD(1-) + Octadecanoyl-ACP (n-C18:0ACP)  (cytosol)
   Genes: NAKBLPNE_03570

143. Acyl-(acyl carrier protein):phosphate acyltransferase (C18:0) (__Ecoli_panGEMs__ACPPAT180)
   hydron + Octadecanoyl-ACP (n-C18:0ACP) + phosphate => Acyl carrier protein + Octadecanoyl-phosphate (n-C18:0)  (cytosol)
   Genes: NAKBLPNE_03206 and NAKBLPNE_03202

144. Acyl-phosphate:glycerol-3-phosphate acyltransferase (C18:0) (__Ecoli_panGEMs__APG3PAT180)
   sn-glycerol 3-phosphate(2-) + Octadecanoyl-phosphate (n-C18:0) => 1-stearoyl-sn-glycero-3-phosphate(2-) + hydron + phosphate  (cytosol)
   Genes: NAKBLPNE_01971

145. Enoyl-[acyl-carrier-protein] reductase (NADPH) (n-C18:0) (__Ecoli_panGEMs__EAR180y)
   hydron + NADPH(4-) + Trans-octadec-2-enoyl-[acyl-carrier protein] => NADP(3-) + Octadecanoyl-ACP (n-C18:0ACP)  (cytosol)
   Genes: NAKBLPNE_03570

146. 3-oxoacyl-[acyl-carrier-protein] reductase (n-C16:0) (__Ecoli_panGEMs__3OAR160)
   3-Oxohexadecanoyl-[acyl-carrier protein] + hydron + NADPH(4-) <=> R-3-hydroxypalmitoyl-[acyl-carrier protein] + NADP(3-)  (cytosol)
   Genes: NAKBLPNE_03205

147. 3-hydroxyacyl-[acyl-carrier-protein] dehydratase (n-C16:0) (__Ecoli_panGEMs__3HAD160)
   R-3-hydroxypalmitoyl-[acyl-carrier protein] => H2O + Trans-Hexadec-2-enoyl-[acyl-carrier protein]  (cytosol)
   Genes: NAKBLPNE_03080 or NAKBLPNE_00206

148. Enoyl-[acyl-carrier-protein] reductase (NADPH) (n-C16:0) (__Ecoli_panGEMs__EAR160y)
   hydron + NADPH(4-) + Trans-Hexadec-2-enoyl-[acyl-carrier protein] => NADP(3-) + Palmitoyl-ACP (n-C16:0ACP)  (cytosol)
   Genes: NAKBLPNE_03570

149. 3-oxoacyl-[acyl-carrier-protein] synthase (n-C18:0) (__Ecoli_panGEMs__3OAS180)
   hydron + Malonyl-[acyl-carrier protein] + Palmitoyl-ACP (n-C16:0ACP) => 3-Oxooctadecanoyl-[acyl-carrier protein] + Acyl carrier protein + CO2  (cytosol)
   Genes: NAKBLPNE_03207 or NAKBLPNE_02804

150. 3-oxoacyl-[acyl-carrier-protein] reductase (n-C18:0) (__Ecoli_panGEMs__3OAR180)
   3-Oxooctadecanoyl-[acyl-carrier protein] + hydron + NADPH(4-) <=> (R)-3-Hydroxyoctadecanoyl-[acyl-carrier protein] + NADP(3-)  (cytosol)
   Genes: NAKBLPNE_03205

151. 3-hydroxyacyl-[acyl-carrier-protein] dehydratase (n-C18:0) (__Ecoli_panGEMs__3HAD180)
   (R)-3-Hydroxyoctadecanoyl-[acyl-carrier protein] => H2O + Trans-octadec-2-enoyl-[acyl-carrier protein]  (cytosol)
   Genes: NAKBLPNE_03080 or NAKBLPNE_00206

152. Biomass reaction (__Ecoli_panGEMs__BIOMASS_Ec_iML1515_core_75p37M)
   0.000223 (6R)-10-formyltetrahydrofolate(2-) [cytosol] + 2.6e-05 di-mu-sulfido-diiron(2+) [cytosol] + 0.000223 3-(all-trans-octaprenyl)benzene-1,2-diol [cytosol] + 0.00026 tetra-mu3-sulfido-tetrairon(2+) [cytosol] + 0.513689 L-alanine [cytosol] + 0.000223 (S)-S-adenosyl-L-methionine [cytosol] + 0.295792 L-argininium(1+) [cytosol] + 0.241055 L-asparagine [cytosol] + 0.241055 L-aspartate(1-) [cytosol] + 75.5522 ATP(4-) [cytosol] + 2e-06 biotinate [cytosol] + 0.005205 calcium(2+) [cytosol] + 0.005205 chloride [cytosol] + 0.000576 coenzyme A(4-) [cytosol] + 2.5e-05 cobalt(2+) [cytosol] + 0.133508 CTP(4-) [cytosol] + 0.000709 copper(2+) [cytosol] + 0.09158 L-cysteine zwitterion [cytosol] + 0.026166 dATP(4-) [cytosol] + 0.027017 dCTP(4-) [cytosol] + 0.027017 dGTP(4-) [cytosol] + 0.026166 dTTP(4-) [cytosol] + 0.000223 FAD [cytosol] + 0.006715 iron(2+) [cytosol] + 0.007808 iron(3+) [cytosol] + 0.26316 L-glutamine [cytosol] + 0.26316 L-glutamate(1-) [cytosol] + 0.612638 glycine [cytosol] + 0.215096 GTP(4-) [cytosol] + 70.0288 H2O [cytosol] + 0.094738 L-histidine zwitterion [cytosol] + 0.290529 L-isoleucine zwitterion [cytosol] + 0.195193 potassium(1+) [cytosol] + 0.019456 (KDO)2-lipid IVA(6-) [extracellular space] + 0.450531 L-leucine zwitterion [cytosol] + 0.343161 L-lysinium(1+) [cytosol] + 0.153686 L-methionine [cytosol] + 0.008675 magnesium(2+) [cytosol] + 0.000223 (6R)-5,10-methylenetetrahydrofolate(2-) [cytosol] + 0.000691 manganese(2+) [cytosol] + 7e-06 molybdate [cytosol] + 0.013894 Two disacharide linked murein units, pentapeptide crosslinked tetrapeptide (A2pm->D-ala) (middle of chain) [periplasm] + 0.001831 NAD(1-) [cytosol] + 0.000447 NADP(3-) [cytosol] + 0.013013 ammonium [cytosol] + 0.000323 nickel(2+) [cytosol] + 0.063814 1,2-dihexadecanoyl-sn-glycero-3-phosphoethanolamine zwitterion [periplasm] + 0.075214 Phosphatidylethanolamine (dihexadec-9enoyl, n-C16:1) [periplasm] + 0.185265 L-phenylalanine zwitterion [cytosol] + 0.000223 ferroheme b(2-) [cytosol] + 0.221055 L-proline [cytosol] + 0.000223 pyridoxal 5'-phosphate(2-) [cytosol] + 0.000223 riboflavin [cytosol] + 0.215792 L-serine [cytosol] + 0.000223 siroheme(8-) [cytosol] + 0.004338 sulfate [cytosol] + 9.8e-05 succinyl-CoA(5-) [cytosol] + 0.000223 (6S)-5,6,7,8-tetrahydrofolate(2-) [cytosol] + 0.000223 thiamine(1+) diphosphate(3-) [cytosol] + 0.253687 L-threonine zwitterion [cytosol] + 0.056843 L-tryptophan zwitterion [cytosol] + 0.137896 L-tyrosine [cytosol] + 5.5e-05 ditrans,polycis-undecaprenyl diphosphate(3-) [cytosol] + 0.144104 UTP(4-) [cytosol] + 0.423162 L-valine zwitterion [cytosol] + 0.000341 zinc(2+) [cytosol] => 75.3772 ADP(3-) [cytosol] + 75.3772 hydron [cytosol] + 75.3732 phosphate [cytosol] + 0.773903 diphosphate(3-) [cytosol]

153. Phosphatidylserine decarboxylase (n-C16:0) (__Ecoli_panGEMs__PSD160)
   hydron + Phosphatidylserine (dihexadecanoyl, n-C16:0) => CO2 + 1,2-dihexadecanoyl-sn-glycero-3-phosphoethanolamine zwitterion  (cytosol)
   Genes: NAKBLPNE_00658

154. Phosphatidylserine decarboxylase (n-C16:1) (__Ecoli_panGEMs__PSD161)
   hydron + Phosphatidylserine (dihexadec-9-enoyl, n-C16:1) => CO2 + Phosphatidylethanolamine (dihexadec-9enoyl, n-C16:1)  (cytosol)
   Genes: NAKBLPNE_00658

155. Cyclopropane fatty acid synthase (Phosphatidylethanolamine, n-C16:0) (__Ecoli_panGEMs__CFAS160E)
   2 (S)-S-adenosyl-L-methionine + Phosphatidylethanolamine (dihexadec-9enoyl, n-C16:1) => 2 S-adenosyl-L-homocysteine zwitterion + Cyclopropane phosphatidylethanolamine (dihexadec-9,10-cyclo-anoyl, n-C16:0 cyclo) + 2 hydron  (cytosol)
   Genes: NAKBLPNE_03999

156. S-adenosyl-L-methionine:adenine in DNA N6-methyltransferase (__Ecoli_panGEMs__R02961)
   Ecoli_panGEMs__C00821 + (S)-S-adenosyl-L-methionine <=> Ecoli_panGEMs__C03391 + S-adenosyl-L-homocysteine zwitterion  (cytosol)
   Genes: NAKBLPNE_00456

157. Phosphatidylserine decarboxylase (n-C18:0) (__Ecoli_panGEMs__PSD180)
   hydron + Phosphatidylserine (dioctadecanoyl, n-C18:0) => CO2 + 1,2-distearoylphosphatidylethanolamine zwitterion  (cytosol)
   Genes: NAKBLPNE_00658

158. FAD reductase (__Ecoli_panGEMs__FADRx2)
   FAD + hydron + NADPH(4-) => FADH2(2-) + NADP(3-)  (cytosol)
   Genes: NAKBLPNE_02360 and NAKBLPNE_02361

159. Fe-enterobactin reduction (Fe(III)-unloading) (__Ecoli_panGEMs__FEENTERR1)
   FADH2(2-) + 2 Fe-enterobactin => 2 enterobactin + FAD + 2 iron(2+) + 2 hydron  (cytosol)

160. SUF [2Fe-2S] Synthesis (__Ecoli_panGEMs__S2FE2SS)
   ATP(4-) + FADH2(2-) + 2 iron(2+) + H2O + SufBCD scaffold complex + 2 SufSE with bound sulfur => ADP(3-) + FAD + 7 hydron + phosphate + SufBCD with bound [2Fe-2S] cluster + 2 SufSE sulfur acceptor complex  (cytosol)
   Genes: NAKBLPNE_04021 and NAKBLPNE_04024 and NAKBLPNE_04022 and NAKBLPNE_04023 and NAKBLPNE_04020

161. SUF [2Fe-2S] Transfer (__Ecoli_panGEMs__S2FE2ST)
   4 hydron + SufBCD with bound [2Fe-2S] cluster => di-mu-sulfido-diiron(2+) + SufBCD scaffold complex  (cytosol)
   Genes: NAKBLPNE_04023 and NAKBLPNE_04022 and NAKBLPNE_04025 and NAKBLPNE_04024

162. Biotin synthase (__Ecoli_panGEMs__BTS5)
   di-mu-sulfido-diiron(2+) + (S)-S-adenosyl-L-methionine + (4R,5S)-dethiobiotin(1-) => [2Fe-1S] desulfurated iron-sulfur cluster + biotinate + 5'-deoxyadenosine + hydron + L-methionine  (cytosol)
   Genes: NAKBLPNE_04855

163. SUF [2Fe-2S] regeneration (__Ecoli_panGEMs__S2FE2SR)
   [2Fe-1S] desulfurated iron-sulfur cluster + ATP(4-) + H2O + SufBCD scaffold complex + SufSE with bound sulfur => ADP(3-) + 5 hydron + phosphate + SufBCD with bound [2Fe-2S] cluster + SufSE sulfur acceptor complex  (cytosol)
   Genes: NAKBLPNE_04021 and NAKBLPNE_04020 and NAKBLPNE_04023 and NAKBLPNE_04022 and NAKBLPNE_04024

164. SUF [2Fe-2S] Synthesis II (__Ecoli_panGEMs__S2FE2SS2)
   ATP(4-) + FADH2(2-) + 2 iron(2+) + H2O + SufBCD with bound [2Fe-2S] cluster + 2 SufSE with bound sulfur => ADP(3-) + FAD + 7 hydron + phosphate + SufBCD with two bound [2Fe-2S] clusters + 2 SufSE sulfur acceptor complex  (cytosol)
   Genes: NAKBLPNE_04021 and NAKBLPNE_04024 and NAKBLPNE_04022 and NAKBLPNE_04023 and NAKBLPNE_04020

165. SUF [4Fe-4S] Reduction (__Ecoli_panGEMs__S4FE4SR)
   FADH2(2-) + 2 hydron + SufBCD with two bound [2Fe-2S] clusters => FAD + SufBCD with bound [4Fe-4S] cluster  (cytosol)
   Genes: NAKBLPNE_04023 and NAKBLPNE_04022 and NAKBLPNE_04024

166. SUF [4Fe-4S] Transfer (__Ecoli_panGEMs__S4FE4ST)
   4 hydron + SufBCD with bound [4Fe-4S] cluster => tetra-mu3-sulfido-tetrairon(2+) + SufBCD scaffold complex  (cytosol)
   Genes: NAKBLPNE_04023 and NAKBLPNE_04022 and NAKBLPNE_04025 and NAKBLPNE_04024

167. Lipoate synthase (__Ecoli_panGEMs__LIPOS)
   tetra-mu3-sulfido-tetrairon(2+) + 2 (S)-S-adenosyl-L-methionine + hydron + NAD(1-) + Octanoate (protein bound) => di-mu-sulfido-diiron(2+) + 2 5'-deoxyadenosine + 2 iron(2+) + Lipoate (protein bound) + 2 L-methionine + NADH(2-)  (cytosol)
   Genes: NAKBLPNE_05006

168. ISC [2Fe-2S] Synthesis (__Ecoli_panGEMs__I2FE2SS)
   FADH2(2-) + 2 iron(2+) + 2 IscS with bound sulfur + IscU scaffold protein => FAD + 6 hydron + 2 IscS sulfur acceptor protein + IscU with bound [2Fe-2S] cluster  (cytosol)
   Genes: NAKBLPNE_02591 and NAKBLPNE_02592

169. ISC Cysteine desulfuration (__Ecoli_panGEMs__ICYSDS)
   L-cysteine zwitterion + IscS sulfur acceptor protein => L-alanine + IscS with bound sulfur  (cytosol)
   Genes: NAKBLPNE_02591

170. MoaD sulfuration (nadh, assumed) (__Ecoli_panGEMs__MOADSUx)
   IscS with bound sulfur + MoaD Protein with bound AMP + NADH(2-) => adenosine 5'-monophosphate(2-) + IscS sulfur acceptor protein + MoaD Protein with thiocarboxylate + NAD(1-)  (cytosol)
   Genes: NAKBLPNE_04846 and NAKBLPNE_02591

171. Molybdopterin synthase (__Ecoli_panGEMs__MPTS)
   Cyclic pyranopterin monophosphate + copper(2+) + 2 MoaD Protein with thiocarboxylate => 5 hydron + 2 MoaD Protein with carboxylate + Molybdopterin  (cytosol)
   Genes: NAKBLPNE_04845 and NAKBLPNE_04846

172. Molybdopterin synthase sulfurylase (__Ecoli_panGEMs__MPTSS)
   ATP(4-) + hydron + MoaD Protein with carboxylate => MoaD Protein with bound AMP + diphosphate(3-)  (cytosol)
   Genes: NAKBLPNE_04803

173. Molybdopterin adenylyltransferase (__Ecoli_panGEMs__MPTAT)
   ATP(4-) + hydron + Molybdopterin => Adenylated molybdopterin + diphosphate(3-)  (cytosol)
   Genes: NAKBLPNE_00384

174. Bis-molybdenum cofactor synthase (__Ecoli_panGEMs__BMOCOS)
   Molybdenum cofactor + Adenylated molybdopterin => adenosine 5'-monophosphate(2-) + Bis-molybdenum cofactor + copper(2+)  (cytosol)
   Genes: NAKBLPNE_04802

175. Bis-molybdopterin guanine dinucleotide synthase (single GDP) (__Ecoli_panGEMs__BMOGDS1)
   Bis-molybdenum cofactor + GTP(4-) + hydron => Bis-molybdopterin mono-guanine dinucleotide + diphosphate(3-)  (cytosol)
   Genes: NAKBLPNE_01062 or (NAKBLPNE_01062 and NAKBLPNE_01063)

176. Bis-molybdopterin guanine dinucleotide synthase (__Ecoli_panGEMs__BMOGDS2)
   Bis-molybdopterin mono-guanine dinucleotide + GTP(4-) + hydron => Bis-molybdopterin guanine dinucleotide + diphosphate(3-)  (cytosol)
   Genes: (NAKBLPNE_01062 and NAKBLPNE_01063) or NAKBLPNE_01062

177. Tungsten bispterin cofactor synthase (__Ecoli_panGEMs__BWCOS)
   Adenylated molybdopterin + Tungsten binding cofactor => adenosine 5'-monophosphate(2-) + Tungsten bispterin cofactor + copper(2+)  (cytosol)
   Genes: NAKBLPNE_04802

178. Tungsten bispterin guanine dinucleotide synthase (single GDP) (__Ecoli_panGEMs__BWCOGDS1)
   Tungsten bispterin cofactor + GTP(4-) + hydron => Tungsten bispterin cofactor mono-guanine dinucleotide + diphosphate(3-)  (cytosol)
   Genes: (NAKBLPNE_01062 and NAKBLPNE_01063) or NAKBLPNE_01062

179. Tungsten bispterin guanine dinucleotide synthase (__Ecoli_panGEMs__BWCOGDS2)
   Tungsten bispterin cofactor mono-guanine dinucleotide + GTP(4-) + hydron => Tungsten bispterin cofactor guanine dinucleotide + diphosphate(3-)  (cytosol)
   Genes: (NAKBLPNE_01062 and NAKBLPNE_01063) or NAKBLPNE_01062

180. Tungsten pterin cofactor synthase (__Ecoli_panGEMs__WCOS)
   2 hydron + Adenylated molybdopterin + tungstate => adenosine 5'-monophosphate(2-) + copper(2+) + H2O + Tungsten binding cofactor  (cytosol)
   Genes: NAKBLPNE_04802

181. Molybdenum cofactor synthase (__Ecoli_panGEMs__MOCOS)
   2 hydron + molybdate + Adenylated molybdopterin => adenosine 5'-monophosphate(2-) + copper(2+) + H2O + Molybdenum cofactor  (cytosol)
   Genes: NAKBLPNE_04802

182. Molybdopterin guanine dinucleotide synthase (__Ecoli_panGEMs__MOGDS)
   GTP(4-) + hydron + Molybdenum cofactor => Molybdopterin guanine dinucleotide + diphosphate(3-)  (cytosol)
   Genes: (NAKBLPNE_01062 and NAKBLPNE_01063) or NAKBLPNE_01062

183. Molybdopterin cytidine dinucleotide synthase (__Ecoli_panGEMs__MOCDS)
   CTP(4-) + hydron + Molybdenum cofactor => Molybdopterin cytosine dinucleotide + diphosphate(3-)  (cytosol)
   Genes: NAKBLPNE_02241

184. Enoyl-[acyl-carrier-protein] reductase (NADH) (n-C14:0) (__Ecoli_panGEMs__EAR140x)
   hydron + NADH(2-) + Trans-Tetradec-2-enoyl-[acyl-carrier protein] => Myristoyl-ACP (n-C14:0ACP) + NAD(1-)  (cytosol)
   Genes: NAKBLPNE_03570

185. Endotoxin Synthesis (myristoyl transferase) (__Ecoli_panGEMs__EDTXS4)
   KDO(2)-lipid IV(A) with palmitoleoyl + Myristoyl-ACP (n-C14:0ACP) => Acyl carrier protein + Cold adapted KDO(2)-lipid (A)  (cytosol)
   Genes: NAKBLPNE_04199

186. Glycerol-3-phosphate acyltransferase (C14:0) (__Ecoli_panGEMs__G3PAT140)
   sn-glycerol 3-phosphate(2-) + Myristoyl-ACP (n-C14:0ACP) => 1-tetradecanoyl-sn-glycerol 3-phosphate + Acyl carrier protein  (cytosol)
   Genes: NAKBLPNE_03206 and NAKBLPNE_00804

187. 1-tetradecanoyl-sn-glycerol 3-phosphate O-acyltransferase (n-C14:0) (__Ecoli_panGEMs__AGPAT140)
   1-tetradecanoyl-sn-glycerol 3-phosphate + Myristoyl-ACP (n-C14:0ACP) => Acyl carrier protein + 1,2-dimyrsitoylphosphatidate(2-)  (cytosol)
   Genes: NAKBLPNE_02013

188. 3-oxoacyl-[acyl-carrier-protein] synthase (n-C16:0) (__Ecoli_panGEMs__3OAS160)
   hydron + Malonyl-[acyl-carrier protein] + Myristoyl-ACP (n-C14:0ACP) => 3-Oxohexadecanoyl-[acyl-carrier protein] + Acyl carrier protein + CO2  (cytosol)
   Genes: NAKBLPNE_02804 or NAKBLPNE_03207

189. Fatty-acyl-ACP hydrolase (__Ecoli_panGEMs__FA140ACPHi)
   H2O + Myristoyl-ACP (n-C14:0ACP) => Acyl carrier protein + hydron + tetradecanoate  (cytosol)
   Genes: NAKBLPNE_00018

190. Enoyl-[acyl-carrier-protein] reductase (NADPH) (n-C16:1) (__Ecoli_panGEMs__EAR161y)
   hydron + NADPH(4-) + Trans-3-cis-9-palmitoleoyl-[acyl-carrier protein] => Cis-hexadec-9-enoyl-[acyl-carrier protein] (n-C16:1) + NADP(3-)  (cytosol)
   Genes: NAKBLPNE_03570

191. Glycerol-3-phosphate acyltransferase (C16:1) (__Ecoli_panGEMs__G3PAT161)
   sn-glycerol 3-phosphate(2-) + Cis-hexadec-9-enoyl-[acyl-carrier protein] (n-C16:1) => 1-hexadec-9-enoyl-sn-glycerol 3-phosphate + Acyl carrier protein  (cytosol)
   Genes: NAKBLPNE_03206 and NAKBLPNE_00804

192. 1-hexadec-7-enoyl-sn-glycerol 3-phosphate O-acyltransferase (n-C16:1) (__Ecoli_panGEMs__AGPAT161)
   1-hexadec-9-enoyl-sn-glycerol 3-phosphate + Cis-hexadec-9-enoyl-[acyl-carrier protein] (n-C16:1) => Acyl carrier protein + 1,2-dihexadec-9-enoyl-sn-glycerol 3-phosphate  (cytosol)
   Genes: NAKBLPNE_02013

193. Fatty-acyl-ACP hydrolase (__Ecoli_panGEMs__FA161ACPHi)
   H2O + Cis-hexadec-9-enoyl-[acyl-carrier protein] (n-C16:1) => Acyl carrier protein + hydron + palmitoleate  (cytosol)
   Genes: NAKBLPNE_00018

194. 3-oxoacyl-[acyl-carrier-protein] synthase (n-C14:0) (__Ecoli_panGEMs__3OAS140)
   Dodecanoyl-ACP (n-C12:0ACP) + hydron + Malonyl-[acyl-carrier protein] => 3-Oxotetradecanoyl-[acyl-carrier protein] + Acyl carrier protein + CO2  (cytosol)
   Genes: NAKBLPNE_02804 or NAKBLPNE_03207

195. Enoyl-[acyl-carrier-protein] reductase (NADPH) (n-C10:0) (__Ecoli_panGEMs__EAR100y)
   hydron + NADPH(4-) + Trans-Dec-2-enoyl-[acyl-carrier protein] => Decanoyl-ACP (n-C10:0ACP) + NADP(3-)  (cytosol)
   Genes: NAKBLPNE_03570

196. Fatty-acyl-ACP hydrolase (__Ecoli_panGEMs__FA100ACPHi)
   Decanoyl-ACP (n-C10:0ACP) + H2O => Acyl carrier protein + decanoate + hydron  (cytosol)
   Genes: NAKBLPNE_00018

197. Enoyl-[acyl-carrier-protein] reductase (NADH) (n-C12:1) (__Ecoli_panGEMs__EAR121x)
   hydron + NADH(2-) + Trans-3-cis-5-dodecenoyl-[acyl-carrier protein] => Cis-dodec-5-enoyl-[acyl-carrier protein] (n-C12:1) + NAD(1-)  (cytosol)
   Genes: NAKBLPNE_03570

198. Sirohydrochlorin dehydrogenase (NAD) (__Ecoli_panGEMs__SHCHD2)
   precorrin-2(7-) + NAD(1-) => hydron + NADH(2-) + Sirohydrochlorin  (cytosol)
   Genes: NAKBLPNE_01669

199. Phosphatidylserine decarboxylase (n-C14:1) (__Ecoli_panGEMs__PSD141)
   hydron + Phosphatidylserine (ditetradec-7-enoyl, n-C14:1) => CO2 + Phosphatidylethanolamine (ditetradec-7-enoyl, n-C14:1)  (cytosol)
   Genes: NAKBLPNE_00658

200. Enoyl-[acyl-carrier-protein] reductase (NADH) (n-C10:0) (__Ecoli_panGEMs__EAR100x)
   hydron + NADH(2-) + Trans-Dec-2-enoyl-[acyl-carrier protein] => Decanoyl-ACP (n-C10:0ACP) + NAD(1-)  (cytosol)
   Genes: NAKBLPNE_03570

201. 4-amino-2-methyl-5-phosphomethylpyrimidine synthetase (__Ecoli_panGEMs__AMPMS2)
   5-amino-1-(5-phospho-D-ribosyl)imidazole + H2O + NAD(1-) => 4-amino-2-methyl-5-phosphonatooxymethylpyrimidine(2-) + 2 formate + 3 hydron + NADH(2-)  (cytosol)
   Genes: NAKBLPNE_00883

202. Enoyl-[acyl-carrier-protein] reductase (NADH) (n-C12:0) (__Ecoli_panGEMs__EAR120x)
   hydron + NADH(2-) + Trans-Dodec-2-enoyl-[acyl-carrier protein] => Dodecanoyl-ACP (n-C12:0ACP) + NAD(1-)  (cytosol)
   Genes: NAKBLPNE_03570

203. Glycerol-3-phosphate acyltransferase (C12:0) (__Ecoli_panGEMs__G3PAT120)
   Dodecanoyl-ACP (n-C12:0ACP) + sn-glycerol 3-phosphate(2-) => 1-lauroyl-sn-glycerol 3-phosphate(2-) + Acyl carrier protein  (cytosol)
   Genes: NAKBLPNE_03206 and NAKBLPNE_00804

204. Fatty-acyl-ACP hydrolase (__Ecoli_panGEMs__FA120ACPHi)
   Dodecanoyl-ACP (n-C12:0ACP) + H2O => Acyl carrier protein + dodecanoate + hydron  (cytosol)
   Genes: NAKBLPNE_00018

205. 2-acyl-glycerophospho-ethanolamine acyltransferase (n-C12:0) (__Ecoli_panGEMs__2AGPEAT120)
   2-Acyl-sn-glycero-3-phosphoethanolamine (n-C12:0) + ATP(4-) + dodecanoate => adenosine 5'-monophosphate(2-) + Phosphatidylethanolamine (didodecanoyl, n-C12:0) + diphosphate(3-)  (cytosol)
   Genes: NAKBLPNE_02275

206. 2-acyl-glycerophospho-glycerol acyltransferase (n-C12:0) (__Ecoli_panGEMs__2AGPGAT120)
   2-Acyl-sn-glycero-3-phosphoglycerol (n-C12:0) + ATP(4-) + dodecanoate => adenosine 5'-monophosphate(2-) + Phosphatidylglycerol (didodecanoyl, n-C12:0) + diphosphate(3-)  (cytosol)
   Genes: NAKBLPNE_02275

207. Enoyl-[acyl-carrier-protein] reductase (NADH) (n-C16:0) (__Ecoli_panGEMs__EAR160x)
   hydron + NADH(2-) + Trans-Hexadec-2-enoyl-[acyl-carrier protein] => NAD(1-) + Palmitoyl-ACP (n-C16:0ACP)  (cytosol)
   Genes: NAKBLPNE_03570

208. Fatty-acyl-ACP hydrolase (__Ecoli_panGEMs__FA160ACPHi)
   H2O + Palmitoyl-ACP (n-C16:0ACP) => Acyl carrier protein + hydron + hexadecanoate  (cytosol)
   Genes: NAKBLPNE_00018

209. Enoyl-[acyl-carrier-protein] reductase (NADPH) (n-C14:0) (__Ecoli_panGEMs__EAR140y)
   hydron + NADPH(4-) + Trans-Tetradec-2-enoyl-[acyl-carrier protein] => Myristoyl-ACP (n-C14:0ACP) + NADP(3-)  (cytosol)
   Genes: NAKBLPNE_03570

210. Acyl-(acyl carrier protein):phosphate acyltransferase (C14:0) (__Ecoli_panGEMs__ACPPAT140)
   hydron + Myristoyl-ACP (n-C14:0ACP) + phosphate => Acyl carrier protein + Tetradecanoyl-phosphate (n-C14:0)  (cytosol)
   Genes: NAKBLPNE_03206 and NAKBLPNE_03202

211. Acyl-phosphate:glycerol-3-phosphate acyltransferase (C14:0) (__Ecoli_panGEMs__APG3PAT140)
   sn-glycerol 3-phosphate(2-) + Tetradecanoyl-phosphate (n-C14:0) => 1-tetradecanoyl-sn-glycerol 3-phosphate + hydron + phosphate  (cytosol)
   Genes: NAKBLPNE_01971

212. Phosphatidylserine decarboxylase (n-C12:0) (__Ecoli_panGEMs__PSD120)
   hydron + Phosphatidylserine (didodecanoyl, n-C12:0) => CO2 + Phosphatidylethanolamine (didodecanoyl, n-C12:0)  (cytosol)
   Genes: NAKBLPNE_00658

213. Enoyl-[acyl-carrier-protein] reductase (NADH) (n-C4:0) (__Ecoli_panGEMs__EAR40x)
   But-2-enoyl-[acyl-carrier protein] + hydron + NADH(2-) => Butyryl-ACP (n-C4:0ACP) + NAD(1-)  (cytosol)
   Genes: NAKBLPNE_03570

214. Gamma-hydroxybutyrate dehydrogenase (NADH) (__Ecoli_panGEMs__GHBDHx)
   hydron + NADH(2-) + 4-oxobutanoate <=> Gamma-hydroxybutyrate + NAD(1-)  (cytosol)
   Genes: NAKBLPNE_01008

215. glyceraldehyde-3-phosphate dehydrogenase (GAPD:2)
   glyceraldehyde 3-phosphate(2-) + NAD(1-) + phosphate <=> 3-phosphonato-D-glyceroyl phosphate(4-) + hydron + NADH(2-)  (cytosol)
   Genes: NAKBLPNE_03744

216. Phosphatidylserine decarboxylase (n-C18:1) (__Ecoli_panGEMs__PSD181)
   hydron + Phosphatidylserine (dioctadec-11-enoyl, n-C18:1) => CO2 + Phosphatidylethanolamine (dioctadec-11-enoyl, n-C18:1)  (cytosol)
   Genes: NAKBLPNE_00658

217. Cyclopropane fatty acid synthase (Phosphatidylethanolamine, n-C18:0) (__Ecoli_panGEMs__CFAS180E)
   2 (S)-S-adenosyl-L-methionine + Phosphatidylethanolamine (dioctadec-11-enoyl, n-C18:1) => 2 S-adenosyl-L-homocysteine zwitterion + Cyclopropane phosphatidylethanolamine (dioctadec-11,12-cyclo-anoyl, n-C18:0 cyclo) + 2 hydron  (cytosol)
   Genes: NAKBLPNE_03999

218. Enoyl-[acyl-carrier-protein] reductase (NADH) (n-C6:0) (__Ecoli_panGEMs__EAR60x)
   hydron + NADH(2-) + Trans-Hex-2-enoyl-[acyl-carrier protein] => Hexanoyl-ACP (n-C6:0ACP) + NAD(1-)  (cytosol)
   Genes: NAKBLPNE_03570

219. 2-dehydro-3-deoxy-D-gluconate:NAD+ 5-oxidoreductase (__Ecoli_panGEMs__R01542)
   2-dehydro-3-deoxy-D-gluconate + NAD(1-) => Ecoli_panGEMs__C04349 + hydron + NADH(2-)  (cytosol)
   Genes: NAKBLPNE_00608

220. Enoyl-[acyl-carrier-protein] reductase (NADH) (n-C8:0) (__Ecoli_panGEMs__EAR80x)
   hydron + NADH(2-) + Trans-Oct-2-enoyl-[acyl-carrier protein] => NAD(1-) + Octanoyl-ACP (n-C8:0ACP)  (cytosol)
   Genes: NAKBLPNE_03570

221. Lipoyl(octanoyl) transferase (__Ecoli_panGEMs__LIPOCT)
   hydron + Octanoyl-ACP (n-C8:0ACP) => Acyl carrier protein + Octanoate (protein bound)  (cytosol)
   Genes: NAKBLPNE_05004

222. NADH peroxidase (NADHPO), EC 1.11.1.1
   hydrogen peroxide + hydron + NADH(2-) => 2 H2O + NAD(1-)  (cytosol)
   Genes: NAKBLPNE_05026 and NAKBLPNE_05027

223. Pyruvate synthase (__Ecoli_panGEMs__POR5)
   coenzyme A(4-) + 2 Flavodoxin semi oxidized + pyruvate <=> acetyl-CoA(4-) + CO2 + 2 Flavodoxin reduced + hydron  (cytosol)
   Genes: (NAKBLPNE_03636 and NAKBLPNE_04961) or (NAKBLPNE_03636 and NAKBLPNE_02223)

224. 2C-methyl-D-erythritol 2,4 cyclodiphosphate dehydratase (__Ecoli_panGEMs__MECDPDH5)
   2-C-methyl-D-erythritol 2,4-cyclic diphosphate(2-) + 2 Flavodoxin reduced + hydron => 2 Flavodoxin semi oxidized + (2E)-4-hydroxy-3-methylbut-2-enyl diphosphate(3-) + H2O  (cytosol)
   Genes: (NAKBLPNE_02606 and NAKBLPNE_02223) or (NAKBLPNE_02606 and NAKBLPNE_04961)

225. Flavodoxin reductase (NADPH) (__Ecoli_panGEMs__FLDR2)
   2 Flavodoxin semi oxidized + NADPH(4-) => 2 Flavodoxin reduced + hydron + NADP(3-)  (cytosol)
   Genes: (NAKBLPNE_00964 and NAKBLPNE_02223) or (NAKBLPNE_00964 and NAKBLPNE_04961)

226. Ribonucleoside-triphosphate reductase (ATP) (flavodoxin) (__Ecoli_panGEMs__RNTR1c2)
   ATP(4-) + 2 Flavodoxin reduced + 2 hydron => dATP(4-) + 2 Flavodoxin semi oxidized + H2O  (cytosol)
   Genes: (NAKBLPNE_00964 and NAKBLPNE_04961 and NAKBLPNE_00574 and NAKBLPNE_00575) or (NAKBLPNE_00964 and NAKBLPNE_02223 and NAKBLPNE_00574 and NAKBLPNE_00575) or (NAKBLPNE_04961 and NAKBLPNE_00574) or (NAKBLPNE_02223 and NAKBLPNE_00574)